One subsystem of AGORA2 Escherichia coli EPECa12, a genome-scale metabolic model of Escherichia coli EPECa12, version 2.01: 38 reactions and 71 genes.

1. 6-phospho-beta-glucosidase, EC 3.2.1.86
   H2O + Salicin 6-phosphate -> 2-(Hydroxymethyl)phenol + D-Glucose 6-phosphate  (cytosol)
   Genes: WP_000110313.1 or WP_000643227.1 or WP_000398459.1 or BD53_RS15440 or WP_000078722.1 or BD53_RS08710 or BD53_RS04190 or WP_001363803.1

2. alpha-D-Glucose 6-phosphate ketol-isomerase, EC 5.3.1.9
   D-Glucose 6-phosphate <-> beta-D-glucose 6-phosphate  (cytosol)
   Genes: WP_000789985.1 or BD53_RS02635

3. beta-D-Glucose 6-phosphate ketol-isomerase, EC 5.3.1.9
   beta-D-glucose 6-phosphate <-> D-Fructose 6-phosphate  (cytosol)
   Genes: BD53_RS02635 or WP_000789985.1

4. Phosphofructokinase, EC 2.7.1.11
   ATP + D-Fructose 6-phosphate -> ADP + D-Fructose 1,6-bisphosphate + H+  (cytosol)
   Genes: 670896.3.2002_23.peg or 670896.3.4520_22.peg

5. Fructose-Bisphosphate Aldolase, EC 4.1.2.13
   D-Fructose 1,6-bisphosphate <-> Dihydroxyacetone phosphate + Glyceraldehyde 3-phosphate  (cytosol)
   Genes: 670896.3.2423_4.peg or 670896.3.3324_5.peg

6. Triose-Phosphate Isomerase, EC 5.3.1.1
   Dihydroxyacetone phosphate <-> Glyceraldehyde 3-phosphate  (cytosol)
   Genes: 670896.3.4524_45.peg

7. Glyceraldehyde-3-Phosphate Dehydrogenase, EC 1.2.1.12, 1.2.1.59
   Glyceraldehyde 3-phosphate + NAD+ + phosphate <-> 3-Phospho-D-glyceroyl phosphate + H+ + NADH  (cytosol)
   Genes: 670896.3.1621_11.peg

8. Acylphosphatase, EC 3.6.1.7
   3-Phospho-D-glyceroyl phosphate + H2O -> 3-Phospho-D-glycerate + H+ + phosphate  (cytosol)
   Genes: BD53_RS18825

9. Phosphoglycerate Kinase, EC 2.7.2.3
   3-Phospho-D-glycerate + ATP <-> 3-Phospho-D-glyceroyl phosphate + ADP  (cytosol)
   Genes: 670896.3.3325_30.peg

10. Diphosphoglyceromutase, EC 5.4.2.4
   3-Phospho-D-glyceroyl phosphate <-> 2,3-bisphosphonato-D-glycerate(5-) + H+  (cytosol)
   Genes: BD53_RS12965 or BD53_RS12910

11. Phosphoglycerate Mutase, EC 5.4.2.1, 5.4.2.11, 5.4.2.12
   D-Glycerate 2-phosphate <-> 3-Phospho-D-glycerate  (cytosol)
   Genes: 670896.3.4144_34.peg or 670896.3.5071_33.peg or 670896.3.722_33.peg

12. Fructose-Bisphosphatase, EC 3.1.3.11
   D-Fructose 1,6-bisphosphate + H2O -> D-Fructose 6-phosphate + phosphate  (cytosol)
   Genes: 670896.3.3334_10.peg or 670896.3.4530_10.peg or 670896.3.4875_8.peg

13. Glucose-6-Phosphate Isomerase, EC 5.3.1.9
   D-Glucose 6-phosphate <-> D-Fructose 6-phosphate  (cytosol)
   Genes: 670896.3.4643_27.peg

14. phosphoglucomutase, EC 5.4.2.2
   beta D-Glucose 1-phosphate <-> beta-D-glucose 6-phosphate  (cytosol)
   Genes: (BD53_RS16425 or WP_000775800.1) or (BD53_RS16425 or WP_000775800.1)

15. Phosphoglucomutase, EC 5.4.2.2, 5.4.2.5, 5.4.2.8
   D-Glucose 1-phosphate <-> D-Glucose 6-phosphate  (cytosol)
   Genes: (BD53_RS20185 or WP_000974363.1) or (BD53_RS16425 or WP_000775800.1)

16. Salicin 6 phosphate glucohydrolase, EC 3.2.1.86
   H2O + Salicin 6-phosphate -> 2-(Hydroxymethyl)phenol + beta-D-glucose 6-phosphate  (cytosol)
   Genes: BD53_RS09715 or (WP_000110313.1 or WP_000643227.1 or WP_000398459.1 or WP_000078722.1 or BD53_RS15440 or BD53_RS08710 or WP_001363803.1 or BD53_RS04190) or (WP_000110313.1 or WP_000398459.1 or WP_000643227.1 or BD53_RS15440 or WP_000078722.1 or BD53_RS08710 or BD53_RS04190 or WP_001363803.1)

17. Arbutin 6-phosphate glucohydrolase, EC 3.2.1.86
   Arbutin 6-phosphate + H2O -> D-Glucose 6-phosphate + Hydroquinone  (cytosol)
   Genes: BD53_RS04190 or WP_001363803.1 or BD53_RS08710 or BD53_RS15440 or WP_000078722.1 or WP_000398459.1 or WP_000643227.1 or WP_000110313.1

18. Arbutin 6-phosphate glucohydrolase, EC 3.2.1.86
   Arbutin 6-phosphate + H2O -> beta-D-glucose 6-phosphate + Hydroquinone  (cytosol)
   Genes: BD53_RS09715 or (WP_000110313.1 or WP_000643227.1 or WP_000398459.1 or BD53_RS15440 or WP_000078722.1 or BD53_RS08710 or BD53_RS04190 or WP_001363803.1) or (WP_000110313.1 or WP_000398459.1 or WP_000643227.1 or WP_000078722.1 or BD53_RS15440 or BD53_RS08710 or WP_001363803.1 or BD53_RS04190)

19. alpha-D-Hexose 1-phosphate 1,6-phosphomutase
   alpha-D-Hexose 1-phosphate <-> alpha-D-Hexose 6-phosphate  (cytosol)
   Genes: WP_000775800.1 or BD53_RS16425

20. alcohol dehydrogenase (ethanol), EC 1.1.1.1, 1.1.1.71
   Ethanol + NAD+ <-> Acetaldehyde + H+ + NADH  (cytosol)
   Genes: (BD53_RS05070 or WP_000737352.1 or BD53_RS16795 or BD53_RS01490 or WP_001385012.1 or WP_000855625.1 or BD53_RS15725 or BD53_RS21780) or (BD53_RS05070 or WP_000737352.1 or BD53_RS16795 or BD53_RS21780 or WP_001385012.1 or BD53_RS01490 or WP_000855625.1 or BD53_RS15725)

21. Aldehyde Dehydrogenase (Acetaldehyde, NAD), EC 1.2.1.3, 1.2.1.5
   Acetaldehyde + H2O + NAD+ -> Acetate + 2 H+ + NADH  (cytosol)
   Genes: WP_000115944.1 or WP_000183978.1 or WP_001075711.1 or WP_000153502.1

22. Acetyl Coenzyme A Synthetase, EC 6.2.1.1
   Acetate + ATP + CoA -> Acetyl-CoA + AMP + Diphosphate  (cytosol)
   Genes: WP_000078239.1 or BD53_RS02410

23. pyruvate dehydrogenase (dihydrolipoamide) reversible, EC 2.3.1.12
   S-Acetyldihydrolipoamide + CoA <-> Acetyl-CoA + dihydrolipoamide  (cytosol)
   Genes: BD53_RS22700

24. pyruvate dehydrogenase (dihydrolipoamide dehydrogenase), EC 1.8.1.4
   dihydrolipoamide + NAD+ -> H+ + lipoamide + NADH  (cytosol)
   Genes: BD53_RS22695 or BD53_RS22695 or BD53_RS21875

25. aldehyde dehydrogenase D glyceraldehyde NAD
   D-Glyceraldehyde + H2O + NAD+ -> D-glycerate + 2 H+ + NADH  (cytosol)
   Genes: WP_000183978.1 or WP_000115944.1 or WP_001075711.1 or WP_000153502.1

26. 6-phospho-beta-glucosidase, EC 3.2.1.86
   6-Phospho-beta-D-glucosyl-(1,4)-D-glucose + H2O -> D-Glucose 6-phosphate + D-glucose  (cytosol)
   Genes: (BD53_RS08710 or BD53_RS04190 or WP_001363803.1 or WP_000110313.1 or WP_000643227.1 or WP_000398459.1 or BD53_RS15440 or WP_000078722.1) or (BD53_RS08710 or BD53_RS04190 or WP_001363803.1 or WP_000110313.1 or WP_000398459.1 or WP_000643227.1 or BD53_RS15440 or WP_000078722.1)

27. aldose 1-epimerase (glucose), reversible, EC 5.1.3.3
   beta D-glucose <-> D-glucose  (cytosol)
   Genes: (BD53_RS19880 or WP_001167553.1) or (WP_000999463.1 or BD53_RS19865)

28. Hexokinase (D-Glucose:ATP), EC 2.7.1.1, 2.7.1.2
   ATP + D-glucose -> ADP + D-Glucose 6-phosphate + H+  (cytosol)
   Genes: BD53_RS11320 or WP_000170352.1

29. Enolase, EC 4.2.1.11
   D-Glycerate 2-phosphate <-> H2O + Phosphoenolpyruvate  (cytosol)
   Genes: 670896.3.3134_3.peg

30. Pyruvate Kinase, EC 2.7.1.40
   ADP + H+ + Phosphoenolpyruvate -> ATP + Pyruvate  (cytosol)
   Genes: 670896.3.1951_36.peg or 670896.3.2145_36.peg

31. L-Lactate Dehydrogenase, EC 1.1.1.27
   L-lactate + NAD+ <-> H+ + NADH + Pyruvate  (cytosol)
   Genes: BD53_RS04980 or BD53_RS04980

32. phosphoenolpyruvate synthase, EC 2.7.9.2
   ATP + H2O + Pyruvate -> AMP + 2 H+ + Phosphoenolpyruvate + phosphate  (cytosol)
   Genes: BD53_RS14570 or WP_000069375.1

33. fructose-1-phosphate kinase, EC 2.7.1.56
   ATP + D-Fructose 1-phosphate -> ADP + D-Fructose 1,6-bisphosphate + H+  (cytosol)
   Genes: ((WP_000091263.1 or BD53_RS12340) and unknown gene) or (BD53_RS19875 or WP_000053415.1)

34. Glucose-1-phosphatase, irreversible
   D-Glucose 1-phosphate + H2O -> D-glucose + phosphate  (cytosol)
   Genes: BD53_RS18630

35. glucose-1-phosphate adenylyltransferase, EC 2.7.7.27
   ATP + D-Glucose 1-phosphate + H+ -> ADP alpha-D-glucoside(2-) + Diphosphate  (cytosol)
   Genes: unknown gene and (BD53_RS05840 or WP_000253975.1)

36. ATPD-glucose 6-phosphotransferase, EC 2.7.1.1
   ATP + beta D-glucose -> ADP + beta-D-glucose 6-phosphate + H+  (cytosol)
   Genes: WP_000170352.1 or BD53_RS11320

37. 3-Phospho-D-erythronate hydro-lyase
   3-Phospho-D-erythronate <-> H2O + Phosphoenol-4-deoxy-3-tetrulosonate  (cytosol)
   Genes: WP_001255632.1 or BD53_RS11860

38. Phosphofructokinase, EC 2.7.1.11
   ATP + D-Tagatose 6-phosphate -> ADP + H+ + D-Tagatose 1,6-biphosphate  (cytosol)
   Genes: (unknown gene and (BD53_RS12340 or WP_000091263.1)) or BD53_RS03235 or (BD53_RS19875 or WP_000053415.1)

Subsystem: Glycolysis/gluconeogenesis